Leuconostoc_mesenteroides_subsp_cremoris_ATCC_19254 (opencobra/cobratoolbox): Tyrosine metabolism
Organism: Leuconostoc mesenteroides
3 reactions and 5 genes.

- NAD+ + Prephenate → CO2 + NADH + 3-(4-hydroxyphenyl)pyruvate in the cytosol. prephenate dehydrogenase (EC 1.3.1.12), encoded by 586220.3.peg.506.
- 2-Oxoglutarate + L-tyrosine ⇌ L-glutamate(1-) + 3-(4-hydroxyphenyl)pyruvate in the cytosol. tyrosine transaminase (EC 2.6.1.1, 2.6.1.5, 2.6.1.57), encoded by 586220.3.peg.1189 or 586220.3.peg.197 or 586220.3.peg.221 or 586220.3.peg.369.
- NADP+ + Prephenate → NADPH + CO2 + 3-(4-hydroxyphenyl)pyruvate in the cytosol. PrephenateNADP+ oxidoreductase(decarboxylating) (EC 1.3.1.13), encoded by 586220.3.peg.506.